One subsystem of GCA_025147485.1 (dienerlab/2026_strain_course), a genome-scale metabolic model of an organism or community that the file does not name: 3 reactions and 2 genes.

reaction | equation | compartment | EC | gene rule | PMID
precorrin-3B C17-methyltransferase | S-Adenosyl-L-methionine + Cobalt-precorrin 3 <-> S-Adenosyl-homocysteine + Cobalt-precorrin 4 | cytosol | 2.1.1.272 | - | -
S-adenosyl-L-methionine:cobalt-precorrin-5B (C1)-methyltransferase | S-Adenosyl-L-methionine + Cobalt-precorrin 5B <-> S-Adenosyl-homocysteine + Cobalt-precorrin 6 | cytosol | 2.1.1.195 | CP102263_1_2661 | -
cobyrinate:L-glutamine amido-ligase (ADP-forming) | 2 H2O + 2 ATP + 2 L-Glutamine + Cobyrinate -> 2 H+ + 2 ADP + 2 Phosphate + 2 L-Glutamate + Cob(II)yrinate diamide | cytosol | 6.3.5.11 | CP102263_1_2682 | -

Subsystem: cob(II)yrinate a,c-diamide biosynthesis I (early cobalt insertion)